Sulfur metabolism in an organism or community that the file does not name
Subsystem of SRR9275336.asm1 (Gibbons-Lab/2021_microbiome_course_data), a genome-scale metabolic model of an organism or community that the file does not name. It holds 3 reactions and 1 gene.
The model file names no subsystems; reactions are grouped by the subsystem or pathway that their identifiers have in BiGG, VMH, KEGG or MetaCyc, so a group may be only a fragment of its pathway.

reaction | equation | compartment | EC | gene rule | PMID
Adenosine 5'-phosphosulfate reductase; | Adenosine 5'-phosphosulfate + Reduced thioredoxin -> AMP + 2 H+ + Sulfite + Oxidized thioredoxin | cytosol | 1.8.4.10 | k141_29_14 | -
Metanesulfonate reductase  NADPH2 | Methanethiol + 3 H2O + 3 NADP+ <-> 4 H+ + Methanesulfonate + 3 NADPH | cytosol | 1.8.2.2 | - | -
PAPSSH | 2 H+ + Adenosine 3',5'-bisphosphate + Sulfate <-> H2O + 3'-Phosphoadenylyl sulfate | cytosol | 3.6.2.2 | - | -